Organism: Homo sapiens
Category: Metabolite Pathway / Metabolic

Summary:
A triglyceride (TG, triacylglycerol, TAG, or triacylglyceride) is an ester derived from glycerol and three fatty acids. Triglycerides are the main constituents of body fat in humans and other animals, as well as vegetable fat. They are also present in the blood to enable the bidirectional transference of adipose fat and blood glucose from the liver, and are a major component of human skin oils. (Wikipedia) De novo biosynthesis of triglycerides is also known as the phosphatidic acid pathway, and it is mainly associated with the liver and adipose tissue. All membrane-localized enzymes are coloured dark green in the image. First, dihydroxyacetone phosphate (or glycerone phosphate) from glycolysis is used by the cytosolic enzyme glycerol-3-phosphate dehydrogenase [NAD(+)] to synthesize sn-glycerol 3-phosphate. Second, the mitochondrial outer membrane enzyme glycerol-3-phosphate acyltransferase esterifies an acyl-group to the sn-1 position of sn-glycerol 3-phosphate to form 1-acyl-sn-glycerol 3-phosphate (lysophosphatidic acid or LPA). The next three steps are localized to the endoplasmic reticulum membrane. The enzyme 1-acyl-sn-glycerol-3-phosphate acyltransferase converts LPA into phosphatidic acid (1,2-diacyl-sn-glycerol 3-phosphate) by esterifying an acyl-group to the sn-2 position of the glycerol backbone. Next, magnesium-dependent phosphatidate phosphatase catalyzes the conversion of phosphatidic acid into diacylglycerol. Last, the enzyme diacylglycerol O-acyltransferase synthesizes triacylglycerol from diacylglycerol and a fatty acyl-CoA.

Reactions and transport:
1. NADH + Dihydroxyacetone phosphate + Hydrogen Ion => NAD + Glycerol 3-phosphate; enzyme: Glycerol-3-phosphate dehydrogenase [NAD(+)], cytoplasmic (GPD1)
2. Isodocosanoyl-CoA + Glycerol 3-phosphate => Coenzyme A + LPA(i-22:0/0:0); enzyme: Glycerol-3-phosphate acyltransferase 1, mitochondrial (GPAM)
3. Anteisopentadecanoyl-CoA + LPA(i-22:0/0:0) => Coenzyme A + PA(i-22:0/a-15:0); enzyme: 1-acyl-sn-glycerol-3-phosphate acyltransferase alpha (AGPAT1)
4. Water + PA(i-22:0/a-15:0) => DG(i-22:0/a-15:0/0:0) + Phosphate; enzyme: Phosphatidate phosphatase LPIN1 (LPIN1)
5. DG(i-22:0/a-15:0/0:0) + Anteisoheptadecanoyl-CoA => Coenzyme A + TG(i-22:0/a-15:0/a-17:0); enzyme: Diacylglycerol O-acyltransferase 1 (DGAT1)

Linked pathways:
Glycolysis via Dihydroxyacetone phosphate

Proteins:
Glycerol-3-phosphate acyltransferase 1, mitochondrial (GPAM, Q9HCL2); Glycerol-3-phosphate dehydrogenase [NAD(+)], cytoplasmic (GPD1, P21695); 1-acyl-sn-glycerol-3-phosphate acyltransferase alpha (AGPAT1, Q99943); Diacylglycerol O-acyltransferase 1 (DGAT1, O75907); Phosphatidate phosphatase LPIN1 (LPIN1, Q14693)

Metabolites:
Anteisoheptadecanoyl-CoA; Anteisopentadecanoyl-CoA; Coenzyme A; DG(i-22:0/a-15:0/0:0); Dihydroxyacetone phosphate; Glycerol 3-phosphate; Hydrogen Ion; Isodocosanoyl-CoA; LPA(i-22:0/0:0); NAD; NADH; PA(i-22:0/a-15:0); Phosphate; TG(i-22:0/a-15:0/a-17:0); Water

References:
PMID 18238778, PMID 21873652, PMID 16214399, PMID 8944226, PMID 24549054, PMID 7772607, PMID 14702039, PMID 17974005

Pathway: De Novo Triacylglycerol Biosynthesis TG(i-22:0/a-15:0/a-17:0) (SMP0042000, PW042904)